# Cardiolipin Biosynthesis CL(12:0/14:1(9Z)/18:1(11Z)/20:1(11Z)) (SMP0005919, PW006717)

Organism: Saccharomyces cerevisiae
Category: Metabolite Pathway / Metabolic

## Description
The biosynthesis of cardiolipin (CL) begins in the endoplasmic reticulum. Glycerone phosphate interacts with an NADPH resulting in the release of NADP and glycerol 3-phosphate. Glycerol 3-phosphate reacts with glycerol-3-phosphate O-acyltransferase resulting in the release of 1-acyl-sn-glycerol 3-phosphate (lysophosphatidic acid or LysoPA). The resulting compound reacts with an acyl-CoA via lysophosphatidate acyltransferase, resulting in the release of a phosphatidic acid (PA or 1,2-diacyl-sn-glycerol 3-phosphate). Phosphatidic acid is transported to the mitochondrial outer membrane. Once in, it gets transported into the mitochondrial inner membrane. The phosphatidic acid reacts with cytidine triphosphate through a phosphatidate cytidyltransferase resulting in the release of a CDP-diacylglycerol (CDP-DG). The resulting compound reacts with a glycerol 3-phosphate through a CDP-diacylglycerol-glycerol-3-phosphate 3-phosphatidyltransferase resulting in the release of cytidine monophosphate and phosphatidylglycerophosphate (PGP). PGP reacts with phosphatidylglycerophosphatase GEP4 resulting in the release of phosphatidylglycerol (PG). PG reacts with a CDP-DG through a cardiolipin synthase resulting in the release of CL and cytidine monophosphate. Cardiolipin remodelling begins with the removal of an acyl chain to form 1-monolysocardiolipin (1-MLCL) via the lipase Cld1p. This is followed by the enzyme Taz1p transferring an acyl chain from a phospholipid (e.g. phosphatidylcholine) to reform cardiolipin.

## Steps
1. Hydrogen Ion + Glycerone phosphate + NADPH => NADP + Glycerol 3-phosphate
2. (2E)-Hexadecenoyl-CoA + Glycerol 3-phosphate => Coenzyme A + 1-palmitoylglycerol 3-phosphate; catalysed by Glycerol-3-phosphate O-acyltransferase (GPT2, SCT1)
3. Palmityl-CoA + 1-palmitoylglycerol 3-phosphate => Coenzyme A + PA(12:0/14:1(9Z)); catalysed by oleoyl-CoA: lysophosphatidate acyltransferase (LOA1, ALE1, TGL4, SLC1, TGL5)
4. Transport: PA(12:0/14:1(9Z)) [Mitochondrial Outer Membrane] => PA(12:0/14:1(9Z)) [Inner Membrane]; transporter: Ups1/Mdm35p heterodimer (UPS1, MDM35)
5. Transport: PA(12:0/14:1(9Z)) [Endoplasmic Reticulum] => PA(12:0/14:1(9Z)) [Mitochondrial Outer Membrane]; transporter: ERMES COMPLEX (MMM1, MDM12, MDM10, MDM34)
6. PA(12:0/14:1(9Z)) + Cytidine triphosphate + Hydrogen Ion => CDP-DG(12:0/14:1(9Z)) + Pyrophosphate; catalysed by Phosphatidate cytidylyltransferase (CDS1, TAM41); EC 2.7.7.41
7. CDP-DG(12:0/14:1(9Z)) + Glycerol 3-phosphate => Cytidine monophosphate + PGP(16:0/16:0) + Hydrogen Ion; catalysed by CDP-diacylglycerol--glycerol-3-phosphate 3-phosphatidyltransferase (PGS1); EC 2.7.8.5
8. Water + PGP(16:0/16:0) => PG(16:0/16:0) + Phosphate; catalysed by Phosphatidylglycerophosphatase GEP4, mitochondrial (GEP4); EC 3.1.3.27
9. PG(16:0/16:0) + CDP-DG(18:1(11Z)/20:1(11Z)) => Cytidine monophosphate + Hydrogen Ion + CL(12:0/14:1(9Z)/18:1(11Z)/20:1(11Z)); catalysed by Cardiolipin synthase (CMP-forming) (CRD1); EC 2.7.8.41
10. CL(12:0/14:1(9Z)/18:1(11Z)/20:1(11Z)) => CL(12:0/14:1(9Z)/18:1(11Z)/20:1(11Z)) (the change is not specified)
11. CL(12:0/14:1(9Z)/18:1(11Z)/20:1(11Z)) => 1-MLCL(0:0/16:0/16:0/16:0); catalysed by lipase Cldp1 (CENPK1137D_3078)
12. 1-MLCL(0:0/16:0/16:0/16:0) => 2-MLCL(16:0/16:0/16:0/0:0)
13. 2-MLCL(16:0/16:0/16:0/0:0) => 2-MLCL(16:0/16:0/16:0/0:0) (the change is not specified)
14. 2-MLCL(16:0/16:0/16:0/0:0) => CL(12:0/14:1(9Z)/18:1(11Z)/20:1(11Z)); catalysed by transacylase Taz1p (CENPK1137D_1833)

## Proteins
Glycerol-3-phosphate O-acyltransferase 2 (GPT2, P36148); Glycerol-3-phosphate O-acyltransferase 1 (SCT1, P32784); acyl-CoA:lyso-phospholipid acyltransferase (ALE1, Q08548); Probable 1-acyl-sn-glycerol-3-phosphate acyltransferase (SLC1, P33333); Lipase 4 (TGL4, P36165); Lysophosphatidic acid:oleoyl-CoA acyltransferase 1 (LOA1, Q06508); Lipase 5 (TGL5, Q12043); CDP-diacylglycerol--glycerol-3-phosphate 3-phosphatidyltransferase (PGS1, P25578); Phosphatidate cytidylyltransferase, mitochondrial (TAM41, P53230); Phosphatidylglycerophosphatase GEP4, mitochondrial (GEP4, P38812); Protein UPS1, mitochondrial (UPS1, Q05776); Mitochondrial distribution and morphology protein 34 (MDM34, P53083); Phosphatidate cytidylyltransferase (CDS1, P38221); Mitochondrial distribution and morphology protein 35 (MDM35, O60200); Maintenance of mitochondrial morphology protein 1 (MMM1, P41800); Mitochondrial distribution and morphology protein 10 (MDM10, P18409); Mitochondrial distribution and morphology protein 12 (MDM12, Q92328); Cardiolipin synthase (CMP-forming) (CRD1, Q07560); lipase Cldp1 (CENPK1137D_3078, N1P9W4); transacylase Taz1p (CENPK1137D_1833, N1NWI7)

## Metabolites
(2E)-Hexadecenoyl-CoA; 1-MLCL(0:0/16:0/16:0/16:0); 1-palmitoylglycerol 3-phosphate; 2-MLCL(16:0/16:0/16:0/0:0); CDP-DG(12:0/14:1(9Z)); CDP-DG(18:1(11Z)/20:1(11Z)); CL(12:0/14:1(9Z)/18:1(11Z)/20:1(11Z)); Coenzyme A; Cytidine monophosphate; Cytidine triphosphate; Glycerol 3-phosphate; Glycerone phosphate; Hydrogen Ion; NADP; NADPH; PA(12:0/14:1(9Z)); PG(16:0/16:0); PGP(16:0/16:0); Palmityl-CoA; Phosphate; Pyrophosphate; Water

## References
PMID 8196651, PMID 7961476, PMID 15210723, PMID 7476212, PMID 8789261, PMID 9169874, PMID 11544256, PMID 8196765, PMID 24374639, PMID 7608137, PMID 1332308, PMID 8972579, PMID 8203164